One subsystem of SRR9220300.asm1 (Gibbons-Lab/2021_microbiome_course_data), a genome-scale metabolic model of an organism or community that the file does not name: 17 reactions and 10 genes.
The model file names no subsystems; reactions are grouped by the subsystem or pathway that their identifiers have in BiGG, VMH, KEGG or MetaCyc, so a group may be only a fragment of its pathway.

1. Tetrahydrodipicolinate acetyltransferase, EC 2.3.1.-, 2.3.1.89
   Acetyl-CoA + H2O + 2,3,4,5-Tetrahydrodipicolinate ⇌ N Acetyl L 2 amino 6 oxopimelate + CoA  (cytosol)

2. Acetyl L L diaminopimelate aminotransferase
   N Acetyl L 2 amino 6 oxopimelate + L-Glutamate → N6 Acetyl LL 2 6 diaminopimelate + 2-Oxoglutarate  (cytosol)
   Genes: k141_79_22

3. N6 acetyl LL 2 6 diaminoheptanedioate amidohydrolase
   N6 Acetyl LL 2 6 diaminopimelate + H2O ⇌ LL-2,6-Diaminoheptanedioate + Acetate  (cytosol)

4. Dihydroxy acid dehydratase  2 3 dihydroxy 3 methylpentanoate
   (R)-2,3-Dihydroxy-3-methylpentanoate → R 2 Oxo 3 methylpentanoate + H2O  (cytosol)
   Genes: k141_27_64

5. Isoleucine dehydrogenase, EC 1.4.1.20, 1.4.1.9
   H2O + L-Isoleucine + NAD+ ⇌ R 2 Oxo 3 methylpentanoate + H+ + NADH + Ammonium  (cytosol)

6. 3 hydroxyisobutyryl CoA hydrolase, EC 3.1.2.4
   H2O + S 3 Hydroxyisobutyryl CoA C25H38N7O18P3S → 3-Hydroxy-2-methylpropanoate + CoA + 2 H+  (cytosol)

7. Imidazole glycerol 3 phosphate synthase, EC 2.4.2.-, 4.1.3.-
   L-Glutamine + 5-[(5-phospho-1-deoxyribulos-1-ylamino)methylideneamino]-1-(5-phosphoribosyl)imidazole-4-carboxamide → 5-Amino-1-(5-Phospho-D-ribosyl)imidazole-4-carboxamide + D-erythro-1-(Imidazol-4-yl)glycerol 3-phosphate + L-Glutamate + H+  (cytosol)
   Genes: k141_6_17 or (k141_54_8 and k141_6_17)

8. Imidazoleglycerol phosphate dehydratase, EC 4.2.1.19
   D-erythro-1-(Imidazol-4-yl)glycerol 3-phosphate → H2O + 3-(Imidazol-4-yl)-2-oxopropyl phosphate  (cytosol)
   Genes: k141_54_6

9. Ornithine transacetylase, EC 2.3.1.35
   N2-Acetyl-L-ornithine + L-Glutamate ⇌ N-Acetyl-L-glutamate + L Ornithine  (cytosol)
   Genes: k141_73_70

10. Ornithine carbamoyltransferase, EC 2.1.3.3
   Carbamoyl phosphate + L Ornithine ⇌ L-Citrulline + H+ + Phosphate  (cytosol)
   Genes: k141_73_67

11. L methionine S oxide reductase  trdrd, EC 1.8.4.13, 1.8.4.14
   L Methionine S oxide + Reduced thioredoxin → H2O + L-Methionine + Oxidized thioredoxin  (cytosol)
   Genes: k141_38_2

12. L methionine R oxide  H2O2
   Hydrogen peroxide + L-Methionine → H2O + L methionine R oxide  (cytosol)
   Genes: k141_38_2

13. L methionine R oxide reductase  trdrd
   L methionine R oxide + Reduced thioredoxin → H2O + L-Methionine + Oxidized thioredoxin  (cytosol)
   Genes: k141_38_2

14. Phosphoribosyl AMP cyclohydrolase, EC 3.5.4.19
   H2O + 1-(5-Phosphoribosyl)-AMP → 1-(5-Phosphoribosyl)-5-[(5-phosphoribosylamino)methylideneamino]imidazole-4-carboxamide  (cytosol)
   Genes: k141_6_16

15. Sulfinoalanine decarboxylase, EC 4.1.1.15, 4.1.1.29
   L-Cysteate + H+ → CO2 + Taurine  (cytosol)

16. O succinylhomoserine lyase  methanethiol, EC 4.2.99.9
   Methanethiol + O-Succinyl-L-homoserine → H+ + L-Methionine + Succinate  (cytosol)
   Genes: k141_15_46

17. Tryptophanase  L cysteine, EC 4.4.1.1, 4.4.1.28, 4.4.1.8
   L-Cysteine + H2O → Hydrogen sulfide + Ammonium + Pyruvate  (cytosol)
   Genes: k141_15_46

Subsystem: Amino acids and related molecules